iVM679 (opencobra/m_model_collection): Porphyrin and chlorophyll metabolism
Organism: an organism or community that the file does not name
12 reactions.
The model file names no subsystems; reactions are grouped by the subsystem or pathway that their identifiers have in BiGG, VMH, KEGG or MetaCyc, so a group may be only a fragment of its pathway.

- nicrnt + dmbzid <=> 5prdmbz + nac in the cytoplasm. Nicotinate-nucleotide:dimethylbenzimidazole, no gene assigned.
- pre6 + 2 amet <=> co2 + 2 ahcys + pre8 in the cytoplasm. S-Adenosyl-L-methionine:1-precorrin-6Y C5,15-methyltransferase, no gene assigned.
- pre3 + amet <=> pre4 + ahcys in the cytoplasm. S-Adenosyl-L-methionine:precorrin-3B C17-methyltransferase, no gene assigned.
- pre4 + amet <=> pre5 + ahcys in the cytoplasm. S-adenosyl-L-methionine:precorrin-4 C11 methyltransferase, no gene assigned.
- copre2 + amet <=> copre3 + ahcys in the cytoplasm. S-adenosyl-L-methionine:cobalt-factor-II C20-methyltransferase, no gene assigned.
- copre3 + amet <=> ahcys + copre4 in the cytoplasm. precorrin-3B C17-methyltransferase, no gene assigned.
- copre4 + amet <=> copre5a + ahcys in the cytoplasm. cobalt-precorrin-4 methyltransferase, no gene assigned.
- pre8 <=> hgb in the cytoplasm. Precorrin 8X 11,12-methylmutase, no gene assigned.
- adocbip + gtp <=> ppi + agdpcbi in the cytoplasm. Adenosyl cobinamide phosphate guanyltransferase, no gene assigned.
- gmp + adocbl <=> rdmbzi + agdpcbi in the cytoplasm. Adenosylcobalamin 5'-phosphate synthase, no gene assigned.
- copre8 <=> cobya in the cytoplasm. precorrin-8X methylmutase, no gene assigned.
- 2 amet + cpppg3 <=> 2 co2 + 2 dad-5 + pppg9 + 2 met-L in the cytoplasm. coproporphyrinogen-III:S-adenosyl-L-methionine, no gene assigned.